One subsystem of reduced_model_S35 (LewisLabUCSD/iCHO3K), a genome-scale metabolic model of an organism or community that the file does not name: 27 reactions and 29 genes.

- h2o + 3alpha,7alpha,12alpha-trihydroxy-5beta-cholest-24-enoyl coenzyme a → (24r,25r)-3alpha,7alpha,12alpha,24-tetrahydroxy-5beta-cholestan-26-oyl coenzyme a in the mitochondrion. 3Alpha, 7Alpha, 12Alpha-Trihydroxy-5Beta-Cholest-24-Enoyl Coenzyme A Hydratase, encoded by Hsd17b4.
- nicotinamide adenine dinucleotide + (24r,25r)-3alpha,7alpha,12alpha,24-tetrahydroxy-5beta-cholestan-26-oyl coenzyme a ⇌ proton + nicotinamide adenine dinucleotide - reduced + 3a,7a,12a-trihydroxy-5b-24-oxocholestanoyl coenzyme a in the mitochondrion. 3-Hydroxyacyl Coenzyme A Dehydrogenase, encoded by Hsd17b10 or Hadha or Hadh.
- proton + o2 + nicotinamide adenine dinucleotide phosphate - reduced + 17alpha-hydroxyprogesterone → h2o + nicotinamide adenine dinucleotide phosphate + 11-deoxycortisol in the cytosol. Steroid 21-Monooxygenase, encoded by LOC100767691.
- proton + nicotinamide adenine dinucleotide phosphate - reduced + estrone cytosol ⇌ nicotinamide adenine dinucleotide phosphate + estradiol c in the cytosol. testicular 17-beta-hydroxysteroid dehydrogenase (EC 1.1.1.51, 1.1.1.62), encoded by Hsd17b1 or Hsd17b8.
- proton + o2 + nicotinamide adenine dinucleotide phosphate - reduced + estradiol c ⇌ h2o + nicotinamide adenine dinucleotide phosphate + estriol c in the cytosol. GapFill-R03089, encoded by LOC100751269.
- proton + nicotinamide adenine dinucleotide - reduced + androst-4-ene-3,17-dione → nicotinamide adenine dinucleotide + tststerone c in the endoplasmic reticulum. 17-beta-hydroxysteroid dehydrogenase (EC 1.1.1.51), encoded by Hsd17b2 or Hsd17b12.
- 2 o2 + nicotinamide adenine dinucleotide phosphate - reduced + tststerone c → 2 h2o + nicotinamide adenine dinucleotide phosphate + formate + estradiol c in the endoplasmic reticulum. aromatase, encoded by LOC100769024.
- udp-d-glucuronate + estradiol c → udp c9h11n2o12p2 + 17beta-estradiol 3-glucosiduronic acid in the endoplasmic reticulum. UDP-glucuronosyltransferase 1-10 precursor, microsomal (EC 2.4.1.17), encoded by LOC100755423 or LOC100762963.
- proton + 2 o2 + nicotinamide adenine dinucleotide phosphate - reduced + chsterol c → 2 h2o + nicotinamide adenine dinucleotide phosphate + 4-methylpentanal + pregnenolone in the mitochondrion. Cytochrome P450 11A1, mitochondrial [Precursor], encoded by LOC100752606 and Fdxr and Fdx1.
- proton + o2 + nicotinamide adenine dinucleotide phosphate - reduced + 11-deoxycorticosterone → h2o + nicotinamide adenine dinucleotide phosphate + corticosterone in the mitochondrion. Steroid 11-beta-hydroxylase, encoded by (LOC100768882 or LOC107977023 or LOC100771648) and Fdxr.
- proton + o2 + nicotinamide adenine dinucleotide phosphate - reduced + corticosterone → h2o + nicotinamide adenine dinucleotide phosphate + 18-hydroxycorticosterone in the mitochondrion. Corticosterone 18-Monooxygenase, encoded by LOC100768882 or Fdxr or LOC107977023 or LOC100771648.
- proton + o2 + nicotinamide adenine dinucleotide phosphate - reduced + 18-hydroxycorticosterone → 2 h2o + nicotinamide adenine dinucleotide phosphate + aldstrn c in the mitochondrion. Corticosterone 18-Monooxygenase, encoded by LOC100768882 or Fdxr or LOC107977023 or LOC100771648.
- proton + 2 o2 + nicotinamide adenine dinucleotide phosphate - reduced + 11-deoxycorticosterone → 2 h2o + nicotinamide adenine dinucleotide phosphate + aldstrn c in the mitochondrion. Steroid 11-beta-hydroxylase, encoded by LOC100768882 or Fdxr or LOC107977023 or LOC100771648.
- 2 o2 + nicotinamide adenine dinucleotide phosphate - reduced + androst-4-ene-3,17-dione → 2 h2o + nicotinamide adenine dinucleotide phosphate + formate + estrone cytosol in the endoplasmic reticulum. aromatase, encoded by LOC100769024.
- proton [cytosol] + nicotinamide adenine dinucleotide phosphate - reduced [endoplasmic reticulum] + estrone cytosol [endoplasmic reticulum] → nicotinamide adenine dinucleotide phosphate [endoplasmic reticulum] + estradiol c [endoplasmic reticulum]. 17Beta-Estradiol 17-Dehydrogenase, encoded by LOC100762147 or Hsd17b2 or Hsd17b1 or Hsd17b7 or Hsd17b12 or Hsd17b11 or Hsd17b8.
- proton + nicotinamide adenine dinucleotide - reduced + estrone cytosol → nicotinamide adenine dinucleotide + estradiol c in the endoplasmic reticulum. 17-beta-hydroxysteroid dehydrogenase (EC 1.1.1.51, 1.1.1.62), encoded by Hsd17b2 or Hsd17b12 or Hsd17b3.
- h2o + 17alpha-hydroxypregnenolone sulfate ⇌ proton + sulfate + 17alpha-hydroxypregnenolone in the cytosol. Steryl-Sulfatase, encoded by LOC113838854.
- o2 + nicotinamide adenine dinucleotide phosphate - reduced + 17alpha-hydroxypregnenolone → h2o + acetate + nicotinamide adenine dinucleotide phosphate + dehydroepiandrosterone in the cytosol. RE1134, encoded by LOC100758683.
- h2o + pregnenolone sulfate ⇌ proton + sulfate + pregnenolone in the cytosol. Steryl-Sulfatase (EC 3.1.6.2), encoded by LOC113838854.
- nicotinamide adenine dinucleotide + pregnenolone → proton + nicotinamide adenine dinucleotide - reduced + pregn-5-ene-3,20-dione in the cytosol. 3Beta-Hydroxy-Delta5-Steroid Dehydrogenase, encoded by LOC100770922.
- pregn-5-ene-3,20-dione → prgstrn c in the cytosol. Steroid Delta-Isomerase, encoded by LOC100767530.
- proton + o2 + nicotinamide adenine dinucleotide phosphate - reduced + prgstrn c → h2o + nicotinamide adenine dinucleotide phosphate + 11-deoxycorticosterone in the cytosol. Steroid 21-Monooxygenase, encoded by LOC100767691.
- proton + nicotinamide adenine dinucleotide phosphate - reduced + androst-4-ene-3,17-dione ⇌ nicotinamide adenine dinucleotide phosphate + tststerone c in the cytosol. RE2766 (EC 1.1.1.64), encoded by Hsd17b10 or Hsd17b3.
- proton + nicotinamide adenine dinucleotide phosphate - reduced + androst-4-ene-3,17-dione → nicotinamide adenine dinucleotide phosphate + 5alpha-androstane-3,17-dione in the endoplasmic reticulum. 3-oxo-5-alpha-steroid 4-dehydrogenase (EC 1.3.1.22), encoded by Srd5a1 or Srd5a2.
- proton + nicotinamide adenine dinucleotide - reduced + 5alpha-androstane-3,17-dione ⇌ nicotinamide adenine dinucleotide + androsterone in the endoplasmic reticulum. 3 alpha-hydroxysteroid dehydrogenase (type 3) (EC 1.1.1.50), encoded by LOC100762147.
- 1.5 o2 + proton + nicotinamide adenine dinucleotide phosphate - reduced + androsterone → 2 h2o + nicotinamide adenine dinucleotide phosphate + 16alpha-hydroxydehydroepiandrosterone in the endoplasmic reticulum. 17-beta-hydroxysteroid dehydrogenase (type 7), encoded by Hsd17b7.
- 2 udp-d-glucuronate + bilirubin cytosol → 2 udp c9h11n2o12p2 + bilirubin beta-diglucuronide in the endoplasmic reticulum. UDP-glucuronosyltransferase 1-10 precursor, microsomal (EC 2.4.1.95), encoded by LOC100755423.

Subsystem: STEROID METABOLISM